A KEGG organism pathway
Organism: Pseudooceanicola spongiae (Prokaryotes > Bacteria > Alphaproteobacteria > Pseudooceanicola) (part 2 of 2)
Projected from a reference pathway through KEGG orthologs, so not all of it need apply to this organism.

Further reactions:
2-Oxo-2,3-dihydrofuran-5-acetate <=> 3-Oxoadipate. 2-Oxo-2,3-dihydrofuran-5-acetate + H2O <=> 3-Oxoadipate (R02991, EC 3.1.1.24). Catalysed by 3-oxoadipate enol-lactonase: pcaD (F3W81_12075).
(Z)-But-2-ene-1,2,3-tricarboxylate <=> (2S,3R)-3-Hydroxybutane-1,2,3-tricarboxylate. (2S,3R)-3-Hydroxybutane-1,2,3-tricarboxylate <=> (Z)-But-2-ene-1,2,3-tricarboxylate + H2O (R04425, EC 4.2.1.99). Catalysed by aconitate hydratase A / 2-methylisocitrate dehydratase: acnA.
Acetaldehyde <=> Acetate. Acetaldehyde + NAD+ + H2O <=> Acetate + NADH + H+ (R00710, EC 1.2.1.3). Catalysed by aldehyde dehydrogenase (NAD+): F3W81_11150, F3W81_13415, F3W81_15880, F3W81_16195, F3W81_18745.
Glycolate <=> Glyoxylate. Glycolate + NADP+ <=> Glyoxylate + NADPH + H+ (R00465, EC 1.1.1.79). Catalysed by glyoxylate/hydroxypyruvate reductase: F3W81_05890, F3W81_05975, F3W81_11855.
Glycolate <=> Glyoxylate. Glycolate + Oxygen <=> Glyoxylate + Hydrogen peroxide (R00475, EC 1.1.3.15). Catalysed by glycolate dehydrogenase FAD-linked subunit: F3W81_13845; glycolate dehydrogenase FAD-binding subunit: glcE (F3W81_13840); glycolate dehydrogenase iron-sulfur subunit: glcF (F3W81_13835).
Glycolate <=> Glyoxylate. Glycolate + Acceptor <=> Glyoxylate + Reduced acceptor (R00476, EC 1.1.99.14). Catalysed by glycolate dehydrogenase FAD-linked subunit: F3W81_13845; glycolate dehydrogenase FAD-binding subunit: glcE; glycolate dehydrogenase iron-sulfur subunit: glcF.
Glycolate <=> Glyoxylate. Glycolate + NAD+ <=> Glyoxylate + NADH + H+ (R00717, EC 1.1.1.26). Catalysed by glyoxylate reductase: F3W81_19490.
Fumarate + Acetoacetate <=> 4-Fumarylacetoacetate. Acetoacetate + Fumarate <=> 4-Fumarylacetoacetate + H2O (R01364, EC 3.7.1.2). Catalysed by fumarylacetoacetase: fahA (F3W81_17780).
(S)-Malate <=> Glyoxylate. (S)-Malate + CoA <=> Acetyl-CoA + H2O + Glyoxylate (R00472, EC 2.3.3.9). Catalysed by malate synthase: F3W81_15360.
Pyruvate <=> Phosphoenolpyruvate. ATP + Pyruvate <=> ADP + Phosphoenolpyruvate (R00200, EC 2.7.1.40). Catalysed by pyruvate kinase: pyk (F3W81_17130).
Pyruvate <=> Acetyl-CoA. Pyruvate + CoA + NAD+ <=> Acetyl-CoA + CO2 + NADH + H+ (R00209, EC 1.2.1.104). Catalysed by pyruvate dehydrogenase E1 component subunit alpha: pdhA (F3W81_02565); pyruvate dehydrogenase E1 component subunit beta: F3W81_02560; dihydrolipoyl dehydrogenase: lpdA (F3W81_02700), lpdA (F3W81_20220); pyruvate dehydrogenase E2 component (dihydrolipoyllysine-residue acetyltransferase): F3W81_02555.
Succinate semialdehyde <=> Succinate. Succinate semialdehyde + NAD+ + H2O <=> Succinate + NADH + H+ (R00713, EC 1.2.1.16). Catalysed by succinate-semialdehyde dehydrogenase / glutarate-semialdehyde dehydrogenase: F3W81_00300, F3W81_07715, F3W81_16510, F3W81_18920.
Succinate semialdehyde <=> Succinate. Succinate semialdehyde + NADP+ + H2O <=> Succinate + NADPH + H+ (R00714, EC 1.2.1.16, 1.2.1.79). Catalysed by succinate-semialdehyde dehydrogenase / glutarate-semialdehyde dehydrogenase: F3W81_00300, F3W81_07715, F3W81_16510, F3W81_18920.
(S)-3-Hydroxybutanoyl-CoA <=> Acetoacetyl-CoA. (S)-3-Hydroxybutanoyl-CoA + NADP+ <=> Acetoacetyl-CoA + NADPH + H+ (R01976, EC 1.1.1.157). Catalysed by 3-hydroxybutyryl-CoA dehydrogenase: F3W81_20370.
L-Glutamate <=> L-Glutamine. 2 L-Glutamate + NADP+ <=> L-Glutamine + 2-Oxoglutarate + NADPH + H+ (R00114, EC 1.4.1.13). Catalysed by glutamate synthase (NADPH) large chain: gltB; glutamate synthase (NADPH) small chain: F3W81_15660.
L-Glutamate <=> 2-Oxoglutarate. L-Glutamate + NAD+ + H2O <=> 2-Oxoglutarate + Ammonia + NADH + H+ (R00243, EC 1.4.1.3). Catalysed by glutamate dehydrogenase (NAD(P)+): F3W81_07785.
2-Oxoglutarate <=> Succinyl-CoA. 2-Oxoglutarate + CoA + NAD+ <=> Succinyl-CoA + CO2 + NADH + H+ (R08549, EC 1.2.1.105). Catalysed by 2-oxoglutarate dehydrogenase E1 component: F3W81_20245; dihydrolipoyl dehydrogenase: lpdA; 2-oxoglutarate dehydrogenase E2 component (dihydrolipoamide succinyltransferase): odhB (F3W81_20240).
4-Aminobutanoate <=> Succinate semialdehyde. 4-Aminobutanoate + Pyruvate <=> Succinate semialdehyde + L-Alanine (R10178, EC 2.6.1.96). Catalysed by 4-aminobutyrate---pyruvate transaminase: F3W81_10865.
L-Glutamate <=> L-Glutamyl-tRNA(Glu). tRNA(Glu) + L-Glutamate + ATP <=> L-Glutamyl-tRNA(Glu) + Diphosphate + AMP (R05578, EC 6.1.1.17). Catalysed by glutamyl-tRNA synthetase: F3W81_02895, F3W81_12465.
5-Aminolevulinate <=> Porphobilinogen. 2 5-Aminolevulinate <=> Porphobilinogen + 2 H2O (R00036, EC 4.2.1.24). Catalysed by porphobilinogen synthase: hemB (F3W81_04665).
Porphobilinogen <=> Hydroxymethylbilane. 4 Porphobilinogen + H2O <=> Hydroxymethylbilane + 4 Ammonia (R00084, EC 2.5.1.61). Catalysed by hydroxymethylbilane synthase: hemC (F3W81_17410).
Hydroxymethylbilane <=> Uroporphyrinogen III. Hydroxymethylbilane <=> Uroporphyrinogen III + H2O (R03165, EC 4.2.1.75). Catalysed by uroporphyrinogen-III synthase: F3W81_14950.
Uroporphyrinogen III <=> Precorrin 2. 2 S-Adenosyl-L-methionine + Uroporphyrinogen III <=> 2 S-Adenosyl-L-homocysteine + Precorrin 2 (R03194, EC 2.1.1.107). Catalysed by uroporphyrin-III C-methyltransferase / precorrin-2 dehydrogenase / sirohydrochlorin ferrochelatase: F3W81_07000, cobA (F3W81_09605); uroporphyrin-III C-methyltransferase: cobA (F3W81_02625).
Precorrin 2 <=> Sirohydrochlorin. Precorrin 2 + NAD+ <=> Sirohydrochlorin + NADH + H+ (R03947, EC 1.3.1.76). Catalysed by uroporphyrin-III C-methyltransferase / precorrin-2 dehydrogenase / sirohydrochlorin ferrochelatase: F3W81_07000, cobA.
3-Phospho-D-glycerate <=> 3-Phosphonooxypyruvate. 3-Phospho-D-glycerate + NAD+ <=> 3-Phosphonooxypyruvate + NADH + H+ (R01513, EC 1.1.1.95). Catalysed by D-3-phosphoglycerate dehydrogenase / 2-oxoglutarate reductase: F3W81_14640, F3W81_15910.
D-Ribose 5-phosphate <=> 5-Phospho-alpha-D-ribose 1-diphosphate. ATP + D-Ribose 5-phosphate <=> AMP + 5-Phospho-alpha-D-ribose 1-diphosphate (R01049, EC 2.7.6.1). Catalysed by ribose-phosphate pyrophosphokinase: prs (F3W81_00690).
D-Lysine <=> 6-Amino-2-oxohexanoate. D-Lysine + 2-Oxo acid <=> 6-Amino-2-oxohexanoate + D-Amino acid (R02851, EC 2.6.1.21). Catalysed by D-alanine transaminase: F3W81_17105.
L-Serine <=> O-Acetyl-L-serine. L-Serine + Acetyl-CoA <=> O-Acetyl-L-serine + CoA (R00586, EC 2.3.1.30). Catalysed by serine O-acetyltransferase: cysE (F3W81_02545).
Hydrogen sulfide + O-Acetyl-L-serine <=> Acetate + L-Cysteine. O-Acetyl-L-serine + Hydrogen sulfide <=> L-Cysteine + Acetate (R00897, EC 2.5.1.47). Catalysed by cysteine synthase: F3W81_04220, F3W81_05340.
L-Serine <=> 5,10-Methylenetetrahydromethanopterin. L-Serine + 5,6,7,8-Tetrahydromethanopterin <=> 5,10-Methylenetetrahydromethanopterin + Glycine + H2O (R09099, EC 2.1.2.1). Catalysed by glycine hydroxymethyltransferase: F3W81_00720.
2-Phospho-D-glycerate <=> 3-Phospho-D-glycerate (R01518, EC 5.4.2.12). Catalysed by 2,3-bisphosphoglycerate-independent phosphoglycerate mutase: F3W81_17450.
alpha-D-Glucose 6-phosphate <=> beta-D-Fructose 6-phosphate (R02740, EC 5.3.1.9). Catalysed by glucose-6-phosphate isomerase: F3W81_03365.
Homogentisate <=> 4-Maleylacetoacetate. Homogentisate + Oxygen <=> 4-Maleylacetoacetate (R02519, EC 1.13.11.5). Catalysed by homogentisate 1,2-dioxygenase: F3W81_17785.
4-Maleylacetoacetate <=> 4-Fumarylacetoacetate (R03181, EC 5.2.1.2). Catalysed by maleylacetoacetate isomerase: maiA (F3W81_17760).
3-Fumarylpyruvate <=> Fumarate + Pyruvate. 3-Fumarylpyruvate + H2O <=> Fumarate + Pyruvate (R01085, EC 3.7.1.20). Catalysed by fumarylpyruvate hydrolase: F3W81_13685.
3,4-Dihydroxybenzoate <=> 3-Carboxy-cis,cis-muconate. 3,4-Dihydroxybenzoate + Oxygen <=> 3-Carboxy-cis,cis-muconate (R01631, EC 1.13.11.3). Catalysed by protocatechuate 3,4-dioxygenase, alpha subunit: pcaG (F3W81_12090); protocatechuate 3,4-dioxygenase, beta subunit: pcaH (F3W81_12085).
3,4-Dihydroxybenzoate <=> 4-Carboxy-2-hydroxymuconate semialdehyde. 3,4-Dihydroxybenzoate + Oxygen <=> 4-Carboxy-2-hydroxymuconate semialdehyde (R01632, EC 1.13.11.8). Catalysed by protocatechuate 4,5-dioxygenase, alpha chain: F3W81_00405; protocatechuate 4,5-dioxygenase, beta chain: F3W81_00050, F3W81_00400.
Formate <=> CO2. Formate + NAD+ <=> H+ + CO2 + NADH (R00519, EC 1.17.1.9). Catalysed by formate dehydrogenase major subunit: F3W81_08945; formate dehydrogenase iron-sulfur subunit: F3W81_08950; formate dehydrogenase subunit delta: F3W81_08935; formate dehydrogenase subunit gamma: F3W81_08955.
4-Hydroxybenzoate <=> 3,4-Dihydroxybenzoate. 4-Hydroxybenzoate + Oxygen + NADPH + H+ <=> 3,4-Dihydroxybenzoate + NADP+ + H2O (R01298, EC 1.14.13.2). Catalysed by p-hydroxybenzoate 3-monooxygenase: pobA (F3W81_12070).
2,3-Dihydroxytoluene <=> 2-Hydroxy-6-keto-2,4-heptadienoate. 2,3-Dihydroxytoluene + Oxygen <=> 2-Hydroxy-6-keto-2,4-heptadienoate (R04089, EC 1.13.11.2). Catalysed by catechol 2,3-dioxygenase: F3W81_10695.
6-Hydroxynicotinate <=> 6-Oxo-1,4,5,6-tetrahydronicotinate. 6-Hydroxynicotinate + Reduced ferredoxin <=> 6-Oxo-1,4,5,6-tetrahydronicotinate + Oxidized ferredoxin (R03164, EC 1.3.7.1). Catalysed by 6-hydroxynicotinate reductase: F3W81_08840.
(2R,3S)-2,3-Dimethylmalate <=> Pyruvate. (2R,3S)-2,3-Dimethylmalate <=> Propanoate + Pyruvate (R01355, EC 4.1.3.32). Catalysed by 2,3-dimethylmalate lyase: F3W81_11580.
S-(Hydroxymethyl)glutathione <=> S-Formylglutathione. S-(Hydroxymethyl)glutathione + NAD+ <=> S-Formylglutathione + NADH + H+ (R06983, EC 1.1.1.284). Catalysed by S-(hydroxymethyl)glutathione dehydrogenase / alcohol dehydrogenase: F3W81_11480, F3W81_12110.
N-Methyl-L-glutamate <=> Formaldehyde. N-Methyl-L-glutamate + Acceptor + H2O <=> L-Glutamate + Formaldehyde + Reduced acceptor (R00609, EC 1.5.99.5). Catalysed by methylglutamate dehydrogenase subunit A: F3W81_07775; methylglutamate dehydrogenase subunit B: F3W81_07770; methylglutamate dehydrogenase subunit C: F3W81_07765; methylglutamate dehydrogenase subunit D: F3W81_07760.
L-Aspartate 4-semialdehyde <=> (2S,4S)-4-Hydroxy-2,3,4,5-tetrahydrodipicolinate. L-Aspartate 4-semialdehyde + Pyruvate <=> (2S,4S)-4-Hydroxy-2,3,4,5-tetrahydrodipicolinate + H2O (R10147, EC 4.3.3.7). Catalysed by 4-hydroxy-tetrahydrodipicolinate synthase: F3W81_05960, F3W81_13595.
5-Hydroxyectoine <=> (2S,3S)-2-Acetamido-3-hydroxy-4-aminobutyrate. 5-Hydroxyectoine + H2O <=> (2S,3S)-2-Acetamido-3-hydroxy-4-aminobutyrate (R13638, EC 3.5.4.44). Catalysed by ectoine hydrolase: F3W81_04280.
3-Hydroxypimeloyl-CoA <=> 3-Oxopimeloyl-CoA. 3-Hydroxypimeloyl-CoA + NAD+ <=> 3-Oxopimeloyl-CoA + NADH + H+ (R05305, EC 1.1.1.35). Catalysed by 3-hydroxyacyl-CoA dehydrogenase / enoyl-CoA hydratase / 3-hydroxybutyryl-CoA epimerase: F3W81_00790; 3-hydroxyacyl-CoA dehydrogenase: F3W81_13675.
Xanthine <=> Urate. Xanthine + NAD+ + H2O <=> Urate + NADH + H+ (R02103, EC 1.17.1.4). Catalysed by xanthine dehydrogenase YagR molybdenum-binding subunit: F3W81_01315, F3W81_11465; xanthine dehydrogenase YagS FAD-binding subunit: F3W81_01320, F3W81_11470; xanthine dehydrogenase small subunit: xdhA (F3W81_20435); xanthine dehydrogenase large subunit: xdhB (F3W81_20430); xanthine dehydrogenase YagT iron-sulfur-binding subunit: F3W81_01325, F3W81_11475.
5-Hydroxyisourate <=> 5-Hydroxy-2-oxo-4-ureido-2,5-dihydro-1H-imidazole-5-carboxylate. 5-Hydroxyisourate + H2O <=> 5-Hydroxy-2-oxo-4-ureido-2,5-dihydro-1H-imidazole-5-carboxylate (R06601, EC 3.5.2.17). Catalysed by 5-hydroxyisourate hydrolase: uraH (F3W81_15950).
(S)-Allantoin <=> Allantoate. (S)-Allantoin + H2O <=> Allantoate (R02425, EC 3.5.2.5). Catalysed by allantoinase: puuE (F3W81_15945).
Urea <=> HCO3- + Ammonia. Urea + 2 H2O <=> HCO3- + 2 Ammonia (R13420, EC 3.5.1.5). Catalysed by urease subunit alpha: ureC (F3W81_09640); urease subunit beta: F3W81_09650; urease subunit gamma: F3W81_09655.
Ammonia <=> L-Glutamine. ATP + L-Glutamate + Ammonia <=> ADP + Orthophosphate + L-Glutamine (R00253, EC 6.3.1.2). Catalysed by glutamine synthetase: glnA (F3W81_02170), F3W81_08680, F3W81_08690, F3W81_18445.
(S)-Ureidoglycine <=> (S)-Ureidoglycolate. (S)-Ureidoglycine + H2O <=> (S)-Ureidoglycolate + Ammonia (R05554, EC 3.5.3.26). Catalysed by (S)-ureidoglycine aminohydrolase: F3W81_15940.
(S)-Allantoin <=> (R)(-)-Allantoin (R03925, EC 5.1.99.3). Catalysed by allantoin racemase: F3W81_11270.
Acrylic acid <=> Acrylamide. Acrylic acid + Ammonia <=> Acrylamide + H2O (R05551, EC 3.5.1.4). Catalysed by amidase: F3W81_00945.
3'-Phosphoadenylyl sulfate <=> Adenylyl sulfate. 3'-Phosphoadenylyl sulfate + H2O <=> Adenylyl sulfate + Orthophosphate (R00508, EC 3.1.3.7). Catalysed by 3'(2'), 5'-bisphosphate nucleotidase: cysQ (F3W81_15395).
O-Succinyl-L-homoserine + Hydrogen sulfide <=> L-Homocysteine + Succinate (R01288, EC 2.5.1.-). Catalysed by O-succinylhomoserine sulfhydrylase: metZ (F3W81_09670).
Anthranilate <=> Anthraniloyl-CoA. ATP + Anthranilate + CoA <=> AMP + Diphosphate + Anthraniloyl-CoA (R00982, EC 6.2.1.32). Catalysed by 2-aminobenzoate-CoA ligase: F3W81_17830.
Thiosulfate <=> Sulfite. Thiosulfate + Cyanide ion <=> Sulfite + Thiocyanate (R01931, EC 2.8.1.1). Catalysed by thiosulfate/3-mercaptopyruvate sulfurtransferase: sseA (F3W81_13630), F3W81_18960.
Parapyruvate <=> Pyruvate. Parapyruvate <=> 2 Pyruvate (R00008, EC 4.1.3.17). Catalysed by 4-hydroxy-4-methyl-2-oxoglutarate aldolase: F3W81_00060, ligK (F3W81_14650), F3W81_16745.
Carbamoyl phosphate <=> Ammonia + CO2. ATP + Ammonia + HCO3- <=> ADP + Carbamoyl phosphate + H2O (R00150, EC 2.7.2.2). Catalysed by carbamate kinase: F3W81_17730.
D-Glucose 1-phosphate <=> UDP-glucose. UTP + D-Glucose 1-phosphate <=> Diphosphate + UDP-glucose (R00289, EC 2.7.7.9). Catalysed by UTP--glucose-1-phosphate uridylyltransferase: galU (F3W81_15405).
4-Carboxy-4-hydroxy-2-oxoadipate <=> Pyruvate + Oxaloacetate. 4-Carboxy-4-hydroxy-2-oxoadipate <=> Oxaloacetate + Pyruvate (R00350, EC 4.1.3.17). Catalysed by 4-hydroxy-4-methyl-2-oxoglutarate aldolase: F3W81_00060, ligK, F3W81_16745.
O-Phospho-L-serine <=> L-Serine. O-Phospho-L-serine + H2O <=> L-Serine + Orthophosphate (R00582, EC 3.1.3.3). Catalysed by phosphoserine phosphatase: serB (F3W81_15895).
Ethanol <=> Acetaldehyde. Ethanol + NAD+ <=> Acetaldehyde + NADH + H+ (R00754, EC 1.1.1.1). Catalysed by alcohol dehydrogenase: F3W81_01705; S-(hydroxymethyl)glutathione dehydrogenase / alcohol dehydrogenase: F3W81_11480, F3W81_12110; alcohol dehydrogenase, propanol-preferring: F3W81_18925.
D-Fructose 1-phosphate <=> Glycerone phosphate. D-Fructose 1-phosphate <=> Glycerone phosphate + D-Glyceraldehyde (R02568, EC 4.1.2.13). Catalysed by fructose-bisphosphate aldolase, class I: F3W81_02575.
alpha-D-Glucose <=> beta-D-Glucose (R01602, EC 5.1.3.3). Catalysed by aldose 1-epimerase: F3W81_19080.
beta-D-Glucose <=> beta-D-Glucose 6-phosphate. ATP + beta-D-Glucose <=> ADP + beta-D-Glucose 6-phosphate (R01600, EC 2.7.1.2). Catalysed by glucokinase: F3W81_07845.
alpha-D-Glucose <=> alpha-D-Glucose 6-phosphate. ATP + alpha-D-Glucose <=> ADP + alpha-D-Glucose 6-phosphate (R01786, EC 2.7.1.2). Catalysed by glucokinase: F3W81_07845.
D-Glucose 1-phosphate <=> alpha-D-Glucose 6-phosphate (R00959, EC 5.4.2.2). Catalysed by phosphomannomutase / phosphoglucomutase: F3W81_14545.
Benzoyl phosphate <=> Benzoate. Benzoyl phosphate + H2O <=> Benzoate + Orthophosphate (R01421, EC 3.6.1.7). Catalysed by acylphosphatase: F3W81_20340.
Pyridoxine <=> Pyridoxal. Pyridoxine + NADP+ <=> Pyridoxal + NADPH + H+ (R01708, EC 1.1.1.65). Catalysed by pyridoxine 4-dehydrogenase: F3W81_09275.
Pyridoxamine <=> Pyridoxal. Pyridoxamine + H2O + Oxygen <=> Pyridoxal + Ammonia + Hydrogen peroxide (R01710, EC 1.4.3.5). Catalysed by pyridoxamine 5'-phosphate oxidase: pdxH (F3W81_02970).
Pyridoxine <=> Pyridoxal. Pyridoxine + Oxygen <=> Pyridoxal + Hydrogen peroxide (R01711, EC 1.4.3.5). Catalysed by pyridoxamine 5'-phosphate oxidase: pdxH.
O-Phospho-L-homoserine <=> L-Threonine. O-Phospho-L-homoserine + H2O <=> L-Threonine + Orthophosphate (R01466, EC 4.2.3.1). Catalysed by threonine synthase: F3W81_10245.
L-Threonine <=> Glycine. L-Threonine <=> Glycine + Acetaldehyde (R00751, EC 4.1.2.48). Catalysed by threonine aldolase: F3W81_00705.
L-Homoserine <=> L-Aspartate 4-semialdehyde. L-Homoserine + NAD+ <=> L-Aspartate 4-semialdehyde + NADH + H+ (R01773, EC 1.1.1.3). Catalysed by homoserine dehydrogenase: F3W81_07805.
L-Homoserine <=> L-Aspartate 4-semialdehyde. L-Homoserine + NADP+ <=> L-Aspartate 4-semialdehyde + NADPH + H+ (R01775, EC 1.1.1.3). Catalysed by homoserine dehydrogenase: F3W81_07805.
L-Homoserine <=> O-Succinyl-L-homoserine. Succinyl-CoA + L-Homoserine <=> CoA + O-Succinyl-L-homoserine (R01777, EC 2.3.1.46). Catalysed by homoserine O-succinyltransferase/O-acetyltransferase: F3W81_05105.
L-Rhamnose <=> L-Rhamnulose (R02437, EC 5.3.1.14). Catalysed by L-rhamnose isomerase / sugar isomerase: rhaI (F3W81_19175).
2,4-Diketo-3-deoxy-L-fuconate <=> (S)-Lactate. 2,4-Diketo-3-deoxy-L-fuconate + H2O <=> (S)-Lactate + Pyruvate (R10691, EC 3.7.1.26). Catalysed by 2,4-didehydro-3-deoxy-L-rhamnonate hydrolase: F3W81_01370.
D-Mannonate <=> D-Fructuronate. D-Mannonate + NAD+ <=> D-Fructuronate + NADH + H+ (R02454, EC 1.1.1.57). Catalysed by fructuronate reductase: F3W81_16920.
N-Succinyl-LL-2,6-diaminoheptanedioate <=> LL-2,6-Diaminoheptanedioate. N-Succinyl-LL-2,6-diaminoheptanedioate + H2O <=> Succinate + LL-2,6-Diaminoheptanedioate (R02734, EC 3.5.1.18). Catalysed by succinyl-diaminopimelate desuccinylase: F3W81_13440, dapE (F3W81_16550).
LL-2,6-Diaminoheptanedioate <=> meso-2,6-Diaminoheptanedioate (R02735, EC 5.1.1.7). Catalysed by diaminopimelate epimerase: F3W81_14075.
meso-2,6-Diaminoheptanedioate <=> L-Lysine. meso-2,6-Diaminoheptanedioate <=> L-Lysine + CO2 (R00451, EC 4.1.1.20). Catalysed by diaminopimelate decarboxylase: lysA (F3W81_20175).
Vanillate <=> 3,4-Dihydroxybenzoate. Vanillate + Tetrahydrofolate <=> 3,4-Dihydroxybenzoate + 5-Methyltetrahydrofolate (R10136, EC 2.1.1.341). Catalysed by vanillate/3-O-methylgallate O-demethylase: F3W81_00420.
2-Carboxy-2,5-dihydro-5-oxofuran-2-acetate <=> 3-Carboxy-cis,cis-muconate (R03307, EC 5.5.1.2). Catalysed by 3-carboxy-cis,cis-muconate cycloisomerase: F3W81_12100.
2-Carboxy-2,5-dihydro-5-oxofuran-2-acetate <=> 2-Oxo-2,3-dihydrofuran-5-acetate. 2-Carboxy-2,5-dihydro-5-oxofuran-2-acetate <=> 2-Oxo-2,3-dihydrofuran-5-acetate + CO2 (R03470, EC 4.1.1.44). Catalysed by 4-carboxymuconolactone decarboxylase: F3W81_04675, F3W81_07255, pcaC (F3W81_12080).
3-Hydroxy-3-(4-methylpent-3-en-1-yl)glutaryl-CoA <=> 7-Methyl-3-oxo-6-octenoyl-CoA. 3-Hydroxy-3-(4-methylpent-3-en-1-yl)glutaryl-CoA <=> 7-Methyl-3-oxo-6-octenoyl-CoA + Acetate (R08090, EC 4.1.3.4). Catalysed by hydroxymethylglutaryl-CoA lyase: F3W81_02300, F3W81_04480, F3W81_07340.
(2E)-5-Methylhexa-2,4-dienoyl-CoA <=> 3-Hydroxy-5-methylhex-4-enoyl-CoA. (2E)-5-Methylhexa-2,4-dienoyl-CoA + H2O <=> 3-Hydroxy-5-methylhex-4-enoyl-CoA (R08093, EC 4.2.1.17). Catalysed by 3-hydroxyacyl-CoA dehydrogenase / enoyl-CoA hydratase / 3-hydroxybutyryl-CoA epimerase: F3W81_00790.
3-Hydroxy-5-methylhex-4-enoyl-CoA <=> 5-Methyl-3-oxo-4-hexenoyl-CoA. 3-Hydroxy-5-methylhex-4-enoyl-CoA + NAD+ <=> 5-Methyl-3-oxo-4-hexenoyl-CoA + NADH + H+ (R08094, EC 1.1.1.35). Catalysed by 3-hydroxyacyl-CoA dehydrogenase / enoyl-CoA hydratase / 3-hydroxybutyryl-CoA epimerase: F3W81_00790.
O-Phospho-L-serine <=> 3-Phosphonooxypyruvate. O-Phospho-L-serine + 2-Oxoglutarate <=> 3-Phosphonooxypyruvate + L-Glutamate (R04173, EC 2.6.1.52). Catalysed by phosphoserine aminotransferase: F3W81_15905.
2,3,4,5-Tetrahydrodipicolinate <=> (2S,4S)-4-Hydroxy-2,3,4,5-tetrahydrodipicolinate. 2,3,4,5-Tetrahydrodipicolinate + NAD+ + H2O <=> (2S,4S)-4-Hydroxy-2,3,4,5-tetrahydrodipicolinate + NADH + H+ (R04198, EC 1.17.1.8). Catalysed by 4-hydroxy-tetrahydrodipicolinate reductase: F3W81_16245.
2,3,4,5-Tetrahydrodipicolinate <=> (2S,4S)-4-Hydroxy-2,3,4,5-tetrahydrodipicolinate. 2,3,4,5-Tetrahydrodipicolinate + NADP+ + H2O <=> (2S,4S)-4-Hydroxy-2,3,4,5-tetrahydrodipicolinate + NADPH + H+ (R04199, EC 1.17.1.8). Catalysed by 4-hydroxy-tetrahydrodipicolinate reductase: F3W81_16245.
Protoanemonin <=> cis-Acetylacrylate. Protoanemonin + H2O <=> cis-Acetylacrylate (R05510, EC 3.1.1.45). Catalysed by carboxymethylenebutenolidase: F3W81_10940.
2,3,4,5-Tetrahydrodipicolinate <=> N-Succinyl-2-L-amino-6-oxoheptanedioate. Succinyl-CoA + 2,3,4,5-Tetrahydrodipicolinate + H2O <=> CoA + N-Succinyl-2-L-amino-6-oxoheptanedioate (R04365, EC 2.3.1.117). Catalysed by 2,3,4,5-tetrahydropyridine-2,6-dicarboxylate N-succinyltransferase: dapD (F3W81_16525).
N-Succinyl-LL-2,6-diaminoheptanedioate <=> N-Succinyl-2-L-amino-6-oxoheptanedioate. N-Succinyl-LL-2,6-diaminoheptanedioate + 2-Oxoglutarate <=> N-Succinyl-2-L-amino-6-oxoheptanedioate + L-Glutamate (R04475, EC 2.6.1.17). Catalysed by acetylornithine/N-succinyldiaminopimelate aminotransferase: F3W81_18220.
(1E,3E)-4-Hydroxybuta-1,3-diene-1,2,4-tricarboxylate <=> (1E)-4-Oxobut-1-ene-1,2,4-tricarboxylate. (1E)-4-Oxobut-1-ene-1,2,4-tricarboxylate <=> (1E,3E)-4-Hydroxybuta-1,3-diene-1,2,4-tricarboxylate (R07839, EC 5.3.2.8). Catalysed by 4-oxalomesaconate tautomerase: F3W81_14645.
cis-4-Carboxymethylenebut-2-en-4-olide <=> 2-Maleylacetate. cis-4-Carboxymethylenebut-2-en-4-olide + H2O <=> 2-Maleylacetate (R03893, EC 3.1.1.45). Catalysed by carboxymethylenebutenolidase: F3W81_10940.
3-Sulfocatechol <=> 2-Hydroxymuconate. 3-Sulfocatechol + Oxygen + H2O <=> 2-Hydroxymuconate + Sulfite (R07795, EC 1.13.11.2). Catalysed by catechol 2,3-dioxygenase: F3W81_10695.
Chloroacetaldehyde <=> Chloroacetic acid. Chloroacetaldehyde + NAD+ + H2O <=> Chloroacetic acid + NADH + H+ (R05286, EC 1.2.1.3). Catalysed by aldehyde dehydrogenase (NAD+): F3W81_11150, F3W81_13415, F3W81_15880, F3W81_16195, F3W81_18745.
Chloroacetic acid <=> Glycolate. Chloroacetic acid + H2O <=> Glycolate + Hydrochloric acid (R05287, EC 3.8.1.2, 3.8.1.3). Catalysed by 2-haloacid dehalogenase: F3W81_12055, F3W81_13350; haloacetate dehalogenase: F3W81_17735.
trans-3-Chloro-2-propene-1-ol <=> trans-3-Chloroallyl aldehyde. trans-3-Chloro-2-propene-1-ol + NAD+ <=> trans-3-Chloroallyl aldehyde + NADH + H+ (R05233, EC 1.1.1.1). Catalysed by alcohol dehydrogenase: F3W81_01705; S-(hydroxymethyl)glutathione dehydrogenase / alcohol dehydrogenase: F3W81_11480, F3W81_12110; alcohol dehydrogenase, propanol-preferring: F3W81_18925.
trans-3-Chloroallyl aldehyde <=> trans-3-Chloroacrylic acid. trans-3-Chloroallyl aldehyde + H2O <=> trans-3-Chloroacrylic acid + 2 H+ (R05237, EC 1.2.1.3). Catalysed by aldehyde dehydrogenase (NAD+): F3W81_11150, F3W81_13415, F3W81_15880, F3W81_16195, F3W81_18745.
cis-3-Chloro-2-propene-1-ol <=> cis-3-Chloroallyl aldehyde. cis-3-Chloro-2-propene-1-ol + NAD+ <=> cis-3-Chloroallyl aldehyde + NADH + H+ (R05234, EC 1.1.1.1). Catalysed by alcohol dehydrogenase: F3W81_01705; S-(hydroxymethyl)glutathione dehydrogenase / alcohol dehydrogenase: F3W81_11480, F3W81_12110; alcohol dehydrogenase, propanol-preferring: F3W81_18925.
cis-3-Chloroallyl aldehyde <=> cis-3-Chloroacrylic acid. cis-3-Chloroallyl aldehyde + H2O <=> cis-3-Chloroacrylic acid + 2 H+ (R05238, EC 1.2.1.3). Catalysed by aldehyde dehydrogenase (NAD+): F3W81_11150, F3W81_13415, F3W81_15880, F3W81_16195, F3W81_18745.
3-Vinylcatechol <=> 2-Hydroxy-6-oxoocta-2,4,7-trienoate. 3-Vinylcatechol + Oxygen <=> 2-Hydroxy-6-oxoocta-2,4,7-trienoate (R05404, EC 1.13.11.2). Catalysed by catechol 2,3-dioxygenase: F3W81_10695.
3-(3-Hydroxyphenyl)propanoic acid <=> 3-(2,3-Dihydroxyphenyl)propanoate. 3-(3-Hydroxyphenyl)propanoic acid + Oxygen + NADH + H+ <=> 3-(2,3-Dihydroxyphenyl)propanoate + H2O + NAD+ (R06786, EC 1.14.13.127). Catalysed by 3-(3-hydroxy-phenyl)propionate hydroxylase: F3W81_09185, F3W81_17770, F3W81_20530.
Phenylpropanoate <=> cis-3-(Carboxy-ethyl)-3,5-cyclo-hexadiene-1,2-diol. Phenylpropanoate + Oxygen + NADH + H+ <=> cis-3-(Carboxy-ethyl)-3,5-cyclo-hexadiene-1,2-diol + NAD+ (R06782, EC 1.14.12.19). Catalysed by 3-phenylpropionate/trans-cinnamate dioxygenase ferredoxin reductase component: F3W81_13255.
4-Chlorocatechol <=> 5-Chloro-2-hydroxymuconic semialdehyde. 4-Chlorocatechol + Oxygen <=> 5-Chloro-2-hydroxymuconic semialdehyde (R05406, EC 1.13.11.2). Catalysed by catechol 2,3-dioxygenase: F3W81_10695.
cis-2-Chloro-4-carboxymethylenebut-2-en-1,4-olide <=> 2-Chloromaleylacetate. cis-2-Chloro-4-carboxymethylenebut-2-en-1,4-olide + H2O <=> 2-Chloromaleylacetate (R05511, EC 3.1.1.45). Catalysed by carboxymethylenebutenolidase: F3W81_10940.
trans-4-Carboxymethylenebut-2-en-4-olide <=> 2-Maleylacetate. trans-4-Carboxymethylenebut-2-en-4-olide + H2O <=> 2-Maleylacetate (R06838, EC 3.1.1.45). Catalysed by carboxymethylenebutenolidase: F3W81_10940.
D-Mannonate <=> 2-Dehydro-3-deoxy-D-gluconate. D-Mannonate <=> 2-Dehydro-3-deoxy-D-gluconate + H2O (R05606, EC 4.2.1.8). Catalysed by mannonate dehydratase: uxuA (F3W81_16925).
Ferulate <=> Feruloyl-CoA. Ferulate + CoA + ATP <=> Feruloyl-CoA + Products of ATP breakdown (R05744, EC 6.2.1.34). Catalysed by trans-feruloyl-CoA synthase: F3W81_00385, F3W81_12685.
2,5-Dichloro-carboxymethylenebut-2-en-4-olide <=> 2,5-Dichloro-4-oxohex-2-enedioate. 2,5-Dichloro-carboxymethylenebut-2-en-4-olide + H2O <=> 2,5-Dichloro-4-oxohex-2-enedioate (R06835, EC 3.1.1.45). Catalysed by carboxymethylenebutenolidase: F3W81_10940.
1-Hydroxymethylnaphthalene <=> 1-Naphthaldehyde. 1-Hydroxymethylnaphthalene + NAD+ <=> 1-Naphthaldehyde + NADH + H+ (R06917, EC 1.1.1.1). Catalysed by alcohol dehydrogenase: F3W81_01705; S-(hydroxymethyl)glutathione dehydrogenase / alcohol dehydrogenase: F3W81_11480, F3W81_12110; alcohol dehydrogenase, propanol-preferring: F3W81_18925.
(2-Naphthyl)methanol <=> 2-Naphthaldehyde. (2-Naphthyl)methanol + NAD+ <=> 2-Naphthaldehyde + NADH + H+ (R06927, EC 1.1.1.1). Catalysed by alcohol dehydrogenase: F3W81_01705; S-(hydroxymethyl)glutathione dehydrogenase / alcohol dehydrogenase: F3W81_11480, F3W81_12110; alcohol dehydrogenase, propanol-preferring: F3W81_18925.
2-Phenylacetamide <=> Phenylacetic acid. 2-Phenylacetamide + H2O <=> Phenylacetic acid + Ammonia (R02540, EC 3.5.1.4). Catalysed by amidase: F3W81_00945.
Benzamide <=> Benzoate. Benzamide + H2O <=> Benzoate + Ammonia (R05590, EC 3.5.1.4). Catalysed by amidase: F3W81_00945.
5-Fluoromuconolactone <=> 2-Maleylacetate. 5-Fluoromuconolactone + H2O <=> 2-Maleylacetate + Hydrofluoric acid (R08120, EC 3.1.1.45). Catalysed by carboxymethylenebutenolidase: F3W81_10940.
4-Fluoromuconolactone <=> 2-Maleylacetate. 4-Fluoromuconolactone + H2O <=> 2-Maleylacetate + Hydrofluoric acid (R08121, EC 3.1.1.45). Catalysed by carboxymethylenebutenolidase: F3W81_10940.
L-Fucose <=> L-Fucono-1,5-lactone. L-Fucose + NAD+ <=> L-Fucono-1,5-lactone + NADH + H+ (R08926, EC 1.1.1.122). Catalysed by D-threo-aldose 1-dehydrogenase: F3W81_19170.
2,3,5-Trichlorodienelactone <=> 2,3,5-Trichloromaleylacetate. 2,3,5-Trichlorodienelactone + H2O <=> 2,3,5-Trichloromaleylacetate (R09136, EC 3.1.1.45). Catalysed by carboxymethylenebutenolidase: F3W81_10940.
3-Chloro-2-methyldienelactone <=> 3-Chloro-2-methylmaleylacetate. 3-Chloro-2-methyldienelactone + H2O <=> 3-Chloro-2-methylmaleylacetate (R09220, EC 3.1.1.45). Catalysed by carboxymethylenebutenolidase: F3W81_10940.
2-Chloro-5-methyl-cis-dienelactone <=> 2-Chloro-5-methylmaleylacetate. 2-Chloro-5-methyl-cis-dienelactone + H2O <=> 2-Chloro-5-methylmaleylacetate (R09222, EC 3.1.1.45). Catalysed by carboxymethylenebutenolidase: F3W81_10940.
3-O-Methylgallate <=> 2-Pyrone-4,6-dicarboxylate. 3-O-Methylgallate + Oxygen <=> 2-Pyrone-4,6-dicarboxylate + Methanol (R04280, EC 1.13.11.8). Catalysed by protocatechuate 4,5-dioxygenase, alpha chain: F3W81_00405; protocatechuate 4,5-dioxygenase, beta chain: F3W81_00050, F3W81_00400.
3-O-Methylgallate <=> Gallate. 3-O-Methylgallate + Tetrahydrofolate <=> Gallate + 5-Methyltetrahydrofolate (R09271, EC 2.1.1.341). Catalysed by vanillate/3-O-methylgallate O-demethylase: F3W81_00420.
Gallate <=> (1E)-4-Oxobut-1-ene-1,2,4-tricarboxylate. Gallate + Oxygen <=> (1E)-4-Oxobut-1-ene-1,2,4-tricarboxylate (R09565, EC 1.13.11.8). Catalysed by protocatechuate 4,5-dioxygenase, alpha chain: F3W81_00405; protocatechuate 4,5-dioxygenase, beta chain: F3W81_00050, F3W81_00400.
3-O-Methylgallate <=> 4-Carboxy-2-hydroxy-6-methoxy-6-oxohexa-2,4-dienoate. 3-O-Methylgallate + Oxygen <=> 4-Carboxy-2-hydroxy-6-methoxy-6-oxohexa-2,4-dienoate (R09272, EC 1.13.11.8). Catalysed by protocatechuate 4,5-dioxygenase, alpha chain: F3W81_00405; protocatechuate 4,5-dioxygenase, beta chain: F3W81_00050, F3W81_00400.
(2R)-2-Hydroxy-4-(methylsulfanyl)butanoate <=> (2R)-4-(Dimethylsulfaniumyl)-2-hydroxybutanoate. S-Adenosyl-L-methionine + (2R)-2-Hydroxy-4-(methylsulfanyl)butanoate <=> S-Adenosyl-L-homocysteine + (2R)-4-(Dimethylsulfaniumyl)-2-hydroxybutanoate (R12666, EC 2.1.1.373). Catalysed by 2-hydroxy-4-(methylsulfanyl)butanoate S-methyltransferase: F3W81_04580.

Other genes on the map:
F3W81_09740: 2Fe-2S iron-sulfur cluster binding domain-containing protein [K04755]

Name of this pathway: Microbial metabolism in diverse environments - Pseudooceanicola spongiae
KEGG pathway pshq01120

Modules complete in this genome:
Ectoine biosynthesis, aspartate => ectoine (M00033)
Pentose phosphate pathway, non-oxidative phase, fructose-6P => ribose-5P (M00007)
Entner-Doudoroff pathway, glucose-6P => glyceraldehyde-3P + pyruvate (M00008)
Ethylmalonyl pathway (M00373)
Assimilatory nitrate reduction, nitrate => ammonia (M00531)
Phosphate acetyltransferase-acetate kinase pathway, acetyl-CoA => acetate (M00579)
CAM (Crassulacean acid metabolism), light (M00169)
